# Cardiolipin Biosynthesis CL(15:0/16:0/17:0/18:2(9Z,11Z)) (SMP0204686)

Organism: Homo sapiens
Category: Metabolic

## Summary
Cardiolipin (CL) is an important component of the inner mitochondrial membrane where it constitutes about 20% of the total lipid composition. It is essential for the optimal function of numerous enzymes that are involved in mitochondrial energy metabolism (Wikipedia). Cardiolipin biosynthesis occurs mainly in the mitochondria, but there also exists an alternative synthesis route for CDP-diacylglycerol that takes place in the endoplasmic reticulum. This second route may supplement this pathway. All membrane-localized enzymes are coloured dark green in the image. First, dihydroxyacetone phosphate (or glycerone phosphate) from glycolysis is used by the cytosolic enzyme glycerol-3-phosphate dehydrogenase [NAD(+)] to synthesize sn-glycerol 3-phosphate. Second, the mitochondrial outer membrane enzyme glycerol-3-phosphate acyltransferase esterifies an acyl-group to the sn-1 position of sn-glycerol 3-phosphate to form 1-acyl-sn-glycerol 3-phosphate (lysophosphatidic acid or LPA). Third, the enzyme 1-acyl-sn-glycerol-3-phosphate acyltransferase converts LPA into phosphatidic acid (PA or 1,2-diacyl-sn-glycerol 3-phosphate) by esterifying an acyl-group to the sn-2 position of the glycerol backbone. PA is then transferred to the inner mitochondrial membrane to continue cardiolipin synthesis. Fourth, magnesium-dependent phosphatidate cytidylyltransferase catalyzes the conversion of PA into CDP-diacylglycerol. Fifth, CDP-diacylglycerol--glycerol-3-phosphate 3-phosphatidyltransferase synthesizes phosphatidylglycerophosphate (PGP). Sixth, phosphatidylglycerophosphatase and protein-tyrosine phosphatase dephosphorylates PGP to form phosphatidylglycerol (PG). Last, cardiolipin synthase catalyzes the synthesis of cardiolipin by transferring a phosphatidyl group from a second CDP-diacylglycerol to PG. It requires a divalent metal cation cofactor.

## References
PMID 16678169, PMID 21173190, PMID 22409430, PMID 16460752, PMID 24549054, PMID 7772607, PMID 14702039, PMID 17974005